SRR9274583.asm1 (Gibbons-Lab/2021_microbiome_course_data): Carbohydrate Metabolism
Organism: an organism or community that the file does not name
6 reactions and 3 genes.
The model file names no subsystems; reactions are grouped by the subsystem or pathway that their identifiers have in BiGG, VMH, KEGG or MetaCyc, so a group may be only a fragment of its pathway.

1. 6-phospho-beta-galactosidase (6PGALSZ_1)
   H2O + Lactose-6-phosphate ⇌ D-Galactose 6-phosphate + Beta-D-Glucose  (cytosol)
   Genes: k141_36_86

2. ATP D-glucose 6-phosphotransferase (GLCBPP)
   ATP + Beta-D-Glucose → ADP + Beta D glucose 6 phosphate + H+  (cytosol)
   Genes: k141_39_71

3. Arbutin 6-phosphate glucohydrolase (AB6PGH_1)
   Arbutin 6-phosphate + H2O → Beta D glucose 6 phosphate + Hydroquinone  (cytosol)
   Genes: k141_36_86

4. Acetolactate decarboxylase (ACLDC), EC 4.1.1.5
   (S)-2-Acetolactate + H+ → R Acetoin + CO2  (cytosol)
   Genes: k141_36_230

5. Gluconokinase (GNK_1)
   ATP + D-Gluconate → 6-Phospho-D-gluconate + ADP + H+  (cytosol)

6. Hexokinase (D-glucose:ATP) (HEX1_1)
   ATP + D-Glucose → ADP + D-Glucose 6-phosphate + H+  (cytosol)
   Genes: k141_39_71